L-leucine biosynthesis in an organism or community that the file does not name
Subsystem of filtered-Reactions.tbl (DriesClose/Validation-PaRMMoSaHN), a genome-scale metabolic model of an organism or community that the file does not name. It holds 10 reactions and 6 genes.

reaction | equation | compartment | EC | gene rule | PMID
(2R,3S)-3-methylmalate:NAD+ oxidoreductase | NAD + D-erythro-3-Methylmalate → CO2 + NADH + 2-Oxobutyrate | cytosol | 1.1.1.85 | MAHDIM_06870 | -
L-Leucine:2-oxoglutarate aminotransferase | 2-Oxoglutarate + L-Leucine ⇌ L-Glutamate + 4MOP | cytosol | 2.6.1.42 | MAHDIM_07335 | -
L-Valine:2-oxoglutarate aminotransferase | 2-Oxoglutarate + L-Valine ⇌ L-Glutamate + 3-Methyl-2-oxobutanoate | cytosol | 2.6.1.42 | MAHDIM_07335 | -
L-Isoleucine:2-oxoglutarate aminotransferase | 2-Oxoglutarate + L-Isoleucine ⇌ L-Glutamate + 3MOP | cytosol | 2.6.1.42 | MAHDIM_07335 | -
acetyl-CoA:3-methyl-2-oxobutanoate C-acetyltransferase (thioester-hydrolysing, carboxymethyl-forming) | H2O + Acetyl-CoA + 3-Methyl-2-oxobutanoate → H+ + CoA + 2-Isopropylmalate | cytosol | 2.3.3.13, 4.1.3.12 | MAHDIM_06865 | -
2-Isopropylmalate hydro-lyase | 2-Isopropylmalate ⇌ H2O + 2-Isopropylmaleate | cytosol | 4.2.1.33 | MAHDIM_06875 and (MAHDIM_06880 or MAHDIM_06885) | -
3-Isopropylmalate hydro-lyase | 3-Isopropylmalate ⇌ H2O + 2-Isopropylmaleate | cytosol | 4.2.1.33 | MAHDIM_06875 and (MAHDIM_06880 or MAHDIM_06885) | -
3-isopropylmalate dehydratase | 2-Isopropylmalate ⇌ 3-Isopropylmalate | cytosol | 4.2.1.33 | MAHDIM_06875 and (MAHDIM_06880 or MAHDIM_06885) | -
3-Isopropylmalate:NAD+ oxidoreductase | NAD + 3-Isopropylmalate ⇌ H+ + NADH + 2-isopropyl-3-oxosuccinate | cytosol | 1.1.1.85 | MAHDIM_06870 | -
3-isopropylmalate dehydrogenase | NAD + 3-Isopropylmalate → CO2 + NADH + 4MOP | cytosol | 1.1.1.85 | MAHDIM_06870 | -